One subsystem of AGORA2 Salmonella enterica subsp enterica serovar Enteritidis str 607308 19, a genome-scale metabolic model of Salmonella enterica subsp enterica serovar Enteritidis str 607308 19, version 2.01: 3 reactions and 2 genes.

- NADH + 2 Nitric oxide + 2 O2 => H+ + NAD+ + 2 Nitrate in the cytosol. nitric oxide dioxygenase (EC 1.14.12.17), encoded by 887069.3.4068_88.peg. MetaNetX MNXR3849.
- NADPH + 2 Nitric oxide + 2 O2 => H+ + NADP+ + 2 Nitrate in the cytosol. nitric oxide dioxygenase (EC 1.14.12.17), encoded by 887069.3.4068_88.peg. MetaNetX MNXR3850.
- H2O + 2 H+ + (-)-Ureidoglycolate => CO2 + glyoxylate + 2 Ammonium in the cytosol. Ureidoglycolate hydrolase (EC 3.5.3.19), encoded by SEEE0819_RS41085. MetaNetX MNXR84388.

Genes: 887069.3.4068_88.peg, SEEE0819_RS41085

Subsystem: Nitrogen metabolism